A KEGG organism pathway
Organism: Lysobacter enzymogenes M497-1 (Prokaryotes > Bacteria > other Gammaproteobacteria > Lysobacter)
Projected from a reference pathway through KEGG orthologs, so not all of it need apply to this organism.

[Reaction sequence 1]
1. Pyruvate => (S)-2-Acetolactate. (S)-2-Acetolactate + CO2 <=> 2 Pyruvate (R00226, EC 2.2.1.6). Catalysed by acetolactate synthase I/II/III large subunit: LEN_3232, ilvB (LEN_4124); acetolactate synthase II small subunit: LEN_4125.
2. (S)-2-Acetolactate <=> 3-Hydroxy-3-methyl-2-oxobutanoic acid (R05071, EC 1.1.1.86). Catalysed by ketol-acid reductoisomerase: ilvC (LEN_4123).
3. 3-Hydroxy-3-methyl-2-oxobutanoic acid => (R)-2,3-Dihydroxy-3-methylbutanoate. (R)-2,3-Dihydroxy-3-methylbutanoate + NADP+ <=> 3-Hydroxy-3-methyl-2-oxobutanoic acid + NADPH + H+ (R04440, EC 1.1.1.86). Catalysed by ketol-acid reductoisomerase: ilvC.
Alternative to steps 2-3: (S)-2-Acetolactate => (R)-2,3-Dihydroxy-3-methylbutanoate. (R)-2,3-Dihydroxy-3-methylbutanoate + NADP+ <=> (S)-2-Acetolactate + NADPH + H+ (R04439, EC 1.1.1.86). Catalysed by ketol-acid reductoisomerase: ilvC.
4. (R)-2,3-Dihydroxy-3-methylbutanoate => 3-Methyl-2-oxobutanoic acid. (R)-2,3-Dihydroxy-3-methylbutanoate <=> 3-Methyl-2-oxobutanoic acid + H2O (R04441, EC 4.2.1.9). Catalysed by dihydroxy-acid dehydratase: ilvD (LEN_4122).
5. 3-Methyl-2-oxobutanoic acid <=> L-Valine. L-Valine + 2-Oxoglutarate <=> 3-Methyl-2-oxobutanoic acid + L-Glutamate (R01214, EC 2.6.1.42). Catalysed by branched-chain amino acid aminotransferase: LEN_3886, ilvE (LEN_4126).
6. New starting compound: 2-Oxobutanoate => (S)-2-Aceto-2-hydroxybutanoate. Pyruvate + 2-Oxobutanoate <=> (S)-2-Aceto-2-hydroxybutanoate + CO2 (R08648, EC 2.2.1.6). Catalysed by acetolactate synthase I/II/III large subunit: LEN_3232, ilvB; acetolactate synthase II small subunit: LEN_4125.
7. (S)-2-Aceto-2-hydroxybutanoate <=> (R)-3-Hydroxy-3-methyl-2-oxopentanoate (R05069, EC 1.1.1.86). Catalysed by ketol-acid reductoisomerase: ilvC.
8. (R)-3-Hydroxy-3-methyl-2-oxopentanoate => (R)-2,3-Dihydroxy-3-methylpentanoate. (R)-2,3-Dihydroxy-3-methylpentanoate + NADP+ <=> (R)-3-Hydroxy-3-methyl-2-oxopentanoate + NADPH + H+ (R05068, EC 1.1.1.86). Catalysed by ketol-acid reductoisomerase: ilvC.
9. (R)-2,3-Dihydroxy-3-methylpentanoate => (S)-3-Methyl-2-oxopentanoic acid. (R)-2,3-Dihydroxy-3-methylpentanoate <=> (S)-3-Methyl-2-oxopentanoic acid + H2O (R05070, EC 4.2.1.9). Catalysed by dihydroxy-acid dehydratase: ilvD.
10. (S)-3-Methyl-2-oxopentanoic acid <=> L-Isoleucine. L-Isoleucine + 2-Oxoglutarate <=> (S)-3-Methyl-2-oxopentanoic acid + L-Glutamate (R02199, EC 2.6.1.42). Catalysed by branched-chain amino acid aminotransferase: LEN_3886, ilvE.

[Reaction sequence 2]
1. L-Aspartate => 4-Phospho-L-aspartate. ATP + L-Aspartate <=> ADP + 4-Phospho-L-aspartate (R00480, EC 2.7.2.4). Catalysed by bifunctional aspartokinase / homoserine dehydrogenase 1: lysC (LEN_4118); bifunctional diaminopimelate decarboxylase / aspartate kinase: lysA (LEN_1402).
2. 4-Phospho-L-aspartate => L-Aspartate 4-semialdehyde. L-Aspartate 4-semialdehyde + Orthophosphate + NADP+ <=> 4-Phospho-L-aspartate + NADPH + H+ (R02291, EC 1.2.1.11). Catalysed by aspartate-semialdehyde dehydrogenase: asd (LEN_2895).
3. L-Aspartate 4-semialdehyde => (2S,4S)-4-Hydroxy-2,3,4,5-tetrahydrodipicolinate. L-Aspartate 4-semialdehyde + Pyruvate <=> (2S,4S)-4-Hydroxy-2,3,4,5-tetrahydrodipicolinate + H2O (R10147, EC 4.3.3.7). Catalysed by 4-hydroxy-tetrahydrodipicolinate synthase: LEN_1172, LEN_1876.
4. (2S,4S)-4-Hydroxy-2,3,4,5-tetrahydrodipicolinate => 2,3,4,5-Tetrahydrodipicolinate. 2,3,4,5-Tetrahydrodipicolinate + NAD+ + H2O <=> (2S,4S)-4-Hydroxy-2,3,4,5-tetrahydrodipicolinate + NADH + H+ (R04198, EC 1.17.1.8). Catalysed by 4-hydroxy-tetrahydrodipicolinate reductase: dapB (LEN_2811). Alternatively: 2,3,4,5-Tetrahydrodipicolinate + NADP+ + H2O <=> (2S,4S)-4-Hydroxy-2,3,4,5-tetrahydrodipicolinate + NADPH + H+ (R04199, EC 1.17.1.8). Catalysed by 4-hydroxy-tetrahydrodipicolinate reductase: dapB.
5. 2,3,4,5-Tetrahydrodipicolinate => N-Succinyl-2-L-amino-6-oxoheptanedioate. Succinyl-CoA + 2,3,4,5-Tetrahydrodipicolinate + H2O <=> CoA + N-Succinyl-2-L-amino-6-oxoheptanedioate (R04365, EC 2.3.1.117). Catalysed by 2,3,4,5-tetrahydropyridine-2,6-dicarboxylate N-succinyltransferase: LEN_1752.
6. N-Succinyl-2-L-amino-6-oxoheptanedioate => N-Succinyl-LL-2,6-diaminoheptanedioate. N-Succinyl-LL-2,6-diaminoheptanedioate + 2-Oxoglutarate <=> N-Succinyl-2-L-amino-6-oxoheptanedioate + L-Glutamate (R04475, EC 2.6.1.17). Catalysed by acetylornithine/N-succinyldiaminopimelate aminotransferase: argD (LEN_4086).
7. N-Succinyl-LL-2,6-diaminoheptanedioate => LL-2,6-Diaminoheptanedioate. N-Succinyl-LL-2,6-diaminoheptanedioate + H2O <=> Succinate + LL-2,6-Diaminoheptanedioate (R02734, EC 3.5.1.18). Catalysed by succinyl-diaminopimelate desuccinylase: dapE (LEN_1756).
8. LL-2,6-Diaminoheptanedioate <=> meso-2,6-Diaminoheptanedioate (R02735, EC 5.1.1.7). Catalysed by diaminopimelate epimerase: dapF (LEN_0683).
9. meso-2,6-Diaminoheptanedioate => L-Lysine. meso-2,6-Diaminoheptanedioate <=> L-Lysine + CO2 (R00451, EC 4.1.1.20). Catalysed by bifunctional diaminopimelate decarboxylase / aspartate kinase: lysA.

[Reaction sequence 3 (genes listed for only part of it)]
1. L-Aspartate => 4-Phospho-L-aspartate. Reaction R00480 (lysC, lysA), as in step 1 of reaction sequence 2.
2. 4-Phospho-L-aspartate => L-Aspartate 4-semialdehyde. Reaction R02291 (asd), as in step 2 of reaction sequence 2.
3. L-Aspartate 4-semialdehyde => L-Homoserine. L-Homoserine + NAD+ <=> L-Aspartate 4-semialdehyde + NADH + H+ (R01773, EC 1.1.1.3). Catalysed by homoserine dehydrogenase: thrA (LEN_3791); bifunctional aspartokinase / homoserine dehydrogenase 1: lysC. Alternatively: L-Homoserine + NADP+ <=> L-Aspartate 4-semialdehyde + NADPH + H+ (R01775, EC 1.1.1.3). Catalysed by homoserine dehydrogenase: thrA; bifunctional aspartokinase / homoserine dehydrogenase 1: lysC.
4. L-Homoserine => O-Succinyl-L-homoserine. Succinyl-CoA + L-Homoserine <=> CoA + O-Succinyl-L-homoserine (R01777, EC 2.3.1.46). Catalysed by homoserine O-acetyltransferase/O-succinyltransferase: LEN_2195, LEN_3793.
5. O-Succinyl-L-homoserine => L-Cystathionine. O-Succinyl-L-homoserine + L-Cysteine <=> L-Cystathionine + Succinate (R03260, EC 2.5.1.48). Catalysed by cystathionine gamma-synthase: LEN_3792.
6. From the product of step 3: L-Homoserine => O-Phospho-L-homoserine. ATP + L-Homoserine <=> ADP + O-Phospho-L-homoserine (R01771, EC 2.7.1.39). Catalysed by homoserine kinase: thrB (LEN_4119).
7. O-Phospho-L-homoserine => L-Cystathionine. Reaction R13363. No gene is listed for this step.
8. L-Cystathionine => L-Homocysteine. L-Cystathionine + H2O <=> L-Homocysteine + Ammonia + Pyruvate (R01286, EC 4.4.1.13). Catalysed by cysteine-S-conjugate beta-lyase: LEN_4311.
9. L-Homocysteine => L-Methionine. 5-Methyltetrahydrofolate + L-Homocysteine <=> Tetrahydrofolate + L-Methionine (R00946, EC 2.1.1.13). Catalysed by 5-methyltetrahydrofolate--homocysteine methyltransferase: metH (LEN_2333), LEN_2334. Alternatively: 5-Methyltetrahydropteroyltri-L-glutamate + L-Homocysteine <=> Tetrahydropteroyltri-L-glutamate + L-Methionine (R04405, EC 2.1.1.14). Catalysed by 5-methyltetrahydropteroyltriglutamate--homocysteine methyltransferase: metE (LEN_3984).

[Reaction sequence 4]
1. 5-Phospho-alpha-D-ribose 1-diphosphate => 1-(5-Phospho-D-ribosyl)-ATP. 1-(5-Phospho-D-ribosyl)-ATP + Diphosphate <=> ATP + 5-Phospho-alpha-D-ribose 1-diphosphate (R01071, EC 2.4.2.17). Catalysed by ATP phosphoribosyltransferase: hisG (LEN_3092).
2. 1-(5-Phospho-D-ribosyl)-ATP => Phosphoribosyl-AMP. 1-(5-Phospho-D-ribosyl)-ATP + H2O <=> Phosphoribosyl-AMP + Diphosphate (R04035, EC 3.6.1.31). Catalysed by phosphoribosyl-AMP cyclohydrolase / phosphoribosyl-ATP pyrophosphohydrolase: hisI (LEN_3085).
3. Phosphoribosyl-AMP => 5-(5-Phospho-D-ribosylaminoformimino)-1-(5-phosphoribosyl)-imidazole-4-carboxamide. Phosphoribosyl-AMP + H2O <=> 5-(5-Phospho-D-ribosylaminoformimino)-1-(5-phosphoribosyl)-imidazole-4-carboxamide (R04037, EC 3.5.4.19). Catalysed by phosphoribosyl-AMP cyclohydrolase / phosphoribosyl-ATP pyrophosphohydrolase: hisI.
4. 5-(5-Phospho-D-ribosylaminoformimino)-1-(5-phosphoribosyl)-imidazole-4-carboxamide <=> N-(5'-Phospho-D-1'-ribulosylformimino)-5-amino-1-(5''-phospho-D-ribosyl)-4-imidazolecarboxamide (R04640, EC 5.3.1.16). Catalysed by phosphoribosylformimino-5-aminoimidazole carboxamide ribotide isomerase: hisA (LEN_3087).
5. N-(5'-Phospho-D-1'-ribulosylformimino)-5-amino-1-(5''-phospho-D-ribosyl)-4-imidazolecarboxamide => D-erythro-1-(Imidazol-4-yl)glycerol 3-phosphate. N-(5'-Phospho-D-1'-ribulosylformimino)-5-amino-1-(5''-phospho-D-ribosyl)-4-imidazolecarboxamide + L-Glutamine <=> D-erythro-1-(Imidazol-4-yl)glycerol 3-phosphate + 1-(5'-Phosphoribosyl)-5-amino-4-imidazolecarboxamide + L-Glutamate (R04558, EC 4.3.2.10). Catalysed by imidazole glycerol-phosphate synthase subunit HisF: hisF (LEN_3086); imidazole glycerol-phosphate synthase subunit HisH: hisH (LEN_3088).
6. D-erythro-1-(Imidazol-4-yl)glycerol 3-phosphate => 3-(Imidazol-4-yl)-2-oxopropyl phosphate. D-erythro-1-(Imidazol-4-yl)glycerol 3-phosphate <=> 3-(Imidazol-4-yl)-2-oxopropyl phosphate + H2O (R03457, EC 4.2.1.19). Catalysed by imidazoleglycerol-phosphate dehydratase / histidinol-phosphatase: hisB (LEN_3089).
7. 3-(Imidazol-4-yl)-2-oxopropyl phosphate => L-Histidinol phosphate. L-Histidinol phosphate + 2-Oxoglutarate <=> 3-(Imidazol-4-yl)-2-oxopropyl phosphate + L-Glutamate (R03243, EC 2.6.1.9). Catalysed by histidinol-phosphate aminotransferase: LEN_2048, LEN_3090.
8. L-Histidinol phosphate => L-Histidinol. L-Histidinol phosphate + H2O <=> L-Histidinol + Orthophosphate (R03013, EC 3.1.3.15). Catalysed by imidazoleglycerol-phosphate dehydratase / histidinol-phosphatase: hisB.
9. L-Histidinol => L-Histidinal. L-Histidinol + NAD+ <=> L-Histidinal + NADH + H+ (R03012, EC 1.1.1.23). Catalysed by histidinol dehydrogenase: hisD (LEN_3091).
10. L-Histidinal => L-Histidine. L-Histidinal + H2O + NAD+ <=> L-Histidine + NADH + H+ (R01163, EC 1.1.1.23). Catalysed by histidinol dehydrogenase: hisD.

[Reaction sequence 5]
1. L-Glutamate => N-Acetyl-L-glutamate. Acetyl-CoA + L-Glutamate <=> CoA + N-Acetyl-L-glutamate (R00259, EC 2.3.1.1). Catalysed by bifunctional N-acetylglutamate synthase/kinase: argB (LEN_3145).
2. N-Acetyl-L-glutamate => N-Acetyl-L-glutamate 5-phosphate. ATP + N-Acetyl-L-glutamate <=> ADP + N-Acetyl-L-glutamate 5-phosphate (R02649, EC 2.7.2.8). Catalysed by bifunctional N-acetylglutamate synthase/kinase: argB.
3. N-Acetyl-L-glutamate 5-phosphate => N-Acetyl-L-glutamate 5-semialdehyde. N-Acetyl-L-glutamate 5-semialdehyde + Orthophosphate + NADP+ <=> N-Acetyl-L-glutamate 5-phosphate + NADPH + H+ (R03443, EC 1.2.1.38). Catalysed by N-acetyl-gamma-glutamyl-phosphate reductase: argC (LEN_3143).
4. N-Acetyl-L-glutamate 5-semialdehyde => N-Acetylornithine. N-Acetylornithine + 2-Oxoglutarate <=> N-Acetyl-L-glutamate 5-semialdehyde + L-Glutamate (R02283, EC 2.6.1.11). Catalysed by acetylornithine/N-succinyldiaminopimelate aminotransferase: argD.
5. N-Acetylornithine + Carbamoyl phosphate => N-Acetyl-L-citrulline. Carbamoyl phosphate + N-Acetylornithine <=> Orthophosphate + N-Acetyl-L-citrulline (R07245, EC 2.1.3.9). Catalysed by N-acetylornithine carbamoyltransferase: LEN_3148.
6. N-Acetyl-L-citrulline => L-Citrulline. N-Acetyl-L-citrulline + H2O <=> Acetate + L-Citrulline (R09107, EC 3.5.1.16). Catalysed by acetylornithine deacetylase: LEN_3146.
7. L-Citrulline + L-Aspartate => N-(L-Arginino)succinate. ATP + L-Citrulline + L-Aspartate <=> AMP + Diphosphate + N-(L-Arginino)succinate (R01954, EC 6.3.4.5). Catalysed by argininosuccinate synthase: argG (LEN_3147).
8. N-(L-Arginino)succinate => L-Arginine + Fumarate. N-(L-Arginino)succinate <=> Fumarate + L-Arginine (R01086, EC 4.3.2.1). Catalysed by argininosuccinate lyase: argH (LEN_3141).

[Reaction sequence 6]
1. Phosphoenolpyruvate + D-Erythrose 4-phosphate => 2-Dehydro-3-deoxy-D-arabino-heptonate 7-phosphate. Phosphoenolpyruvate + D-Erythrose 4-phosphate + H2O <=> 2-Dehydro-3-deoxy-D-arabino-heptonate 7-phosphate + Orthophosphate (R01826, EC 2.5.1.54). Catalysed by 3-deoxy-7-phosphoheptulonate synthase: aroG (LEN_1380).
2. 2-Dehydro-3-deoxy-D-arabino-heptonate 7-phosphate => 3-Dehydroquinate. 2-Dehydro-3-deoxy-D-arabino-heptonate 7-phosphate <=> 3-Dehydroquinate + Orthophosphate (R03083, EC 4.2.3.4). Catalysed by 3-dehydroquinate synthase: aroB (LEN_3762).
3. 3-Dehydroquinate => 3-Dehydroshikimate. 3-Dehydroquinate <=> 3-Dehydroshikimate + H2O (R03084, EC 4.2.1.10). Catalysed by 3-dehydroquinate dehydratase II: LEN_1656, LEN_3082, aroQ (LEN_4178).
4. 3-Dehydroshikimate => Shikimate. Shikimate + NADP+ <=> 3-Dehydroshikimate + NADPH + H+ (R02413, EC 1.1.1.25). Catalysed by shikimate dehydrogenase: aroE (LEN_0445).
5. Shikimate => Shikimate 3-phosphate. ATP + Shikimate <=> ADP + Shikimate 3-phosphate (R02412, EC 2.7.1.71). Catalysed by shikimate kinase: aroK (LEN_3761).
6. Shikimate 3-phosphate => 5-O-(1-Carboxyvinyl)-3-phosphoshikimate. Phosphoenolpyruvate + Shikimate 3-phosphate <=> Orthophosphate + 5-O-(1-Carboxyvinyl)-3-phosphoshikimate (R03460, EC 2.5.1.19). Catalysed by 3-phosphoshikimate 1-carboxyvinyltransferase: aroA (LEN_2049).
7. 5-O-(1-Carboxyvinyl)-3-phosphoshikimate => Chorismate. 5-O-(1-Carboxyvinyl)-3-phosphoshikimate <=> Chorismate + Orthophosphate (R01714, EC 4.2.3.5). Catalysed by chorismate synthase: aroC (LEN_2897).

[Reaction sequence 7]
1. Chorismate => Anthranilate. Chorismate + Ammonia <=> Anthranilate + Pyruvate + H2O (R00985, EC 4.1.3.27). Catalysed by anthranilate synthase component I: trpE (LEN_0927); anthranilate synthase component II: pabA (LEN_0932). Alternatively: Chorismate + L-Glutamine <=> Anthranilate + Pyruvate + L-Glutamate (R00986, EC 4.1.3.27). Catalysed by anthranilate synthase component I: trpE; anthranilate synthase component II: pabA.
2. Anthranilate => N-(5-Phospho-D-ribosyl)anthranilate. N-(5-Phospho-D-ribosyl)anthranilate + Diphosphate <=> Anthranilate + 5-Phospho-alpha-D-ribose 1-diphosphate (R01073, EC 2.4.2.18). Catalysed by anthranilate phosphoribosyltransferase: trpD (LEN_0933).
3. N-(5-Phospho-D-ribosyl)anthranilate <=> 1-(2-Carboxyphenylamino)-1-deoxy-D-ribulose 5-phosphate (R03509, EC 5.3.1.24). Catalysed by phosphoribosylanthranilate isomerase: LEN_2892.
4. 1-(2-Carboxyphenylamino)-1-deoxy-D-ribulose 5-phosphate => Indoleglycerol phosphate. 1-(2-Carboxyphenylamino)-1-deoxy-D-ribulose 5-phosphate <=> Indoleglycerol phosphate + CO2 + H2O (R03508, EC 4.1.1.48). Catalysed by indole-3-glycerol phosphate synthase: trpC (LEN_0935).
5. Indoleglycerol phosphate => L-Tryptophan. L-Serine + Indoleglycerol phosphate <=> L-Tryptophan + D-Glyceraldehyde 3-phosphate + H2O (R02722, EC 4.2.1.20). Catalysed by tryptophan synthase alpha chain: trpA (LEN_2890); tryptophan synthase beta chain: trpB (LEN_2891).

[Reaction sequence 8]
1. Glycerone phosphate <=> D-Glyceraldehyde 3-phosphate. D-Glyceraldehyde 3-phosphate <=> Glycerone phosphate (R01015, EC 5.3.1.1). Catalysed by triosephosphate isomerase (TIM): tpiA (LEN_2882).
2. D-Glyceraldehyde 3-phosphate <=> 3-Phospho-D-glyceroyl phosphate. D-Glyceraldehyde 3-phosphate + Orthophosphate + NAD+ <=> 3-Phospho-D-glyceroyl phosphate + NADH + H+ (R01061, EC 1.2.1.12). Catalysed by glyceraldehyde 3-phosphate dehydrogenase (phosphorylating): gap (LEN_3986).
3. 3-Phospho-D-glyceroyl phosphate <=> 3-Phospho-D-glycerate. ATP + 3-Phospho-D-glycerate <=> ADP + 3-Phospho-D-glyceroyl phosphate (R01512, EC 2.7.2.3). Catalysed by phosphoglycerate kinase: pgk (LEN_3975).
4. 3-Phospho-D-glycerate <=> 2-Phospho-D-glycerate. 2-Phospho-D-glycerate <=> 3-Phospho-D-glycerate (R01518, EC 5.4.2.12). Catalysed by 2,3-bisphosphoglycerate-independent phosphoglycerate mutase: LEN_4671.
5. 2-Phospho-D-glycerate <=> Phosphoenolpyruvate. 2-Phospho-D-glycerate <=> Phosphoenolpyruvate + H2O (R00658, EC 4.2.1.11). Catalysed by enolase 1/2/3: eno (LEN_3474).
6. Phosphoenolpyruvate => Pyruvate. ATP + Pyruvate <=> ADP + Phosphoenolpyruvate (R00200, EC 2.7.1.40). Catalysed by pyruvate kinase: pykA (LEN_3970).

[Reaction sequence 9]
1. D-Fructose 6-phosphate + D-Glyceraldehyde 3-phosphate <=> D-Erythrose 4-phosphate + D-Xylulose 5-phosphate (R01067, EC 2.2.1.1). Catalysed by transketolase: tkt (LEN_3997).
2. D-Erythrose 4-phosphate + D-Fructose 6-phosphate <=> Sedoheptulose 7-phosphate + D-Glyceraldehyde 3-phosphate. Sedoheptulose 7-phosphate + D-Glyceraldehyde 3-phosphate <=> D-Erythrose 4-phosphate + D-Fructose 6-phosphate (R08575, EC 2.2.1.2). Catalysed by transaldolase: tal (LEN_4512).
3. Sedoheptulose 7-phosphate + D-Glyceraldehyde 3-phosphate <=> D-Ribose 5-phosphate + D-Xylulose 5-phosphate (R01641, EC 2.2.1.1). Catalysed by transketolase: tkt.
4. D-Xylulose 5-phosphate <=> D-Ribulose 5-phosphate. D-Ribulose 5-phosphate <=> D-Xylulose 5-phosphate (R01529, EC 5.1.3.1). Catalysed by ribulose-phosphate 3-epimerase: rpe (LEN_0924).
5. D-Ribulose 5-phosphate <=> D-Ribose 5-phosphate. D-Ribose 5-phosphate <=> D-Ribulose 5-phosphate (R01056, EC 5.3.1.6). Catalysed by ribose 5-phosphate isomerase A: LEN_4076.

[Reaction sequence 10]
1. Oxaloacetate + Acetyl-CoA => Citrate. Citrate + CoA <=> Acetyl-CoA + H2O + Oxaloacetate (R00351, EC 2.3.3.1, 2.3.3.5). Catalysed by citrate synthase: LEN_4013; 2-methylcitrate synthase: LEN_3644.
2. Citrate => Isocitrate. Citrate <=> cis-Aconitate + H2O (R01325, EC 4.2.1.3). Catalysed by aconitate hydratase 2 / 2-methylisocitrate dehydratase: LEN_2746; aconitate hydratase A / 2-methylisocitrate dehydratase: acnA (LEN_2749). Then: Isocitrate <=> cis-Aconitate + H2O (R01900, EC 4.2.1.3). Catalysed by aconitate hydratase 2 / 2-methylisocitrate dehydratase: LEN_2746; aconitate hydratase A / 2-methylisocitrate dehydratase: acnA. Alternatively: Citrate <=> Isocitrate (R01324, EC 4.2.1.3). Catalysed by aconitate hydratase 2 / 2-methylisocitrate dehydratase: LEN_2746; aconitate hydratase A / 2-methylisocitrate dehydratase: acnA.
3. Isocitrate => 2-Oxoglutarate. Isocitrate + NADP+ <=> Oxalosuccinate + NADPH + H+ (R01899, EC 1.1.1.42). Catalysed by isocitrate dehydrogenase: LEN_0145. Then: Oxalosuccinate <=> 2-Oxoglutarate + CO2 (R00268, EC 1.1.1.42). Catalysed by isocitrate dehydrogenase: LEN_0145. Alternatively: Isocitrate + NADP+ <=> 2-Oxoglutarate + CO2 + NADPH + H+ (R00267, EC 1.1.1.42). Catalysed by isocitrate dehydrogenase: LEN_0145. Alternatively: Isocitrate + NAD+ <=> 2-Oxoglutarate + CO2 + NADH + H+ (R00709, EC 1.1.1.41). Catalysed by isocitrate dehydrogenase (NAD+): leuB (LEN_3313).

[Reaction sequence 11]
1. L-Glutamate => L-Glutamyl 5-phosphate. ATP + L-Glutamate <=> ADP + L-Glutamyl 5-phosphate (R00239, EC 2.7.2.11). Catalysed by glutamate 5-kinase: proB (LEN_3140).
2. L-Glutamyl 5-phosphate => L-Glutamate 5-semialdehyde. L-Glutamate 5-semialdehyde + Orthophosphate + NADP+ <=> L-Glutamyl 5-phosphate + NADPH + H+ (R03313, EC 1.2.1.41). Catalysed by glutamate-5-semialdehyde dehydrogenase: LEN_3139.
3. L-Glutamate 5-semialdehyde => (S)-1-Pyrroline-5-carboxylate. L-Glutamate 5-semialdehyde <=> (S)-1-Pyrroline-5-carboxylate + H2O (R03314). Non-enzymatic.
4. (S)-1-Pyrroline-5-carboxylate => L-Proline. L-Proline + NADP+ <=> (S)-1-Pyrroline-5-carboxylate + NADPH + H+ (R01251, EC 1.5.1.2). Catalysed by pyrroline-5-carboxylate reductase: proC (LEN_3752).

[Reaction sequence 12]
1. L-Serine + L-Homocysteine => L-Cystathionine. L-Serine + L-Homocysteine <=> L-Cystathionine + H2O (R01290, EC 4.2.1.22). Catalysed by cystathionine beta-synthase: LEN_0952.
2. L-Cystathionine => L-Cysteine. L-Cystathionine + H2O <=> L-Cysteine + Ammonia + 2-Oxobutanoate (R01001, EC 4.4.1.1). Catalysed by cystathionine gamma-lyase: metB (LEN_0953).

[Reaction sequence 13]
1. Chorismate <=> Prephenate (R01715, EC 5.4.99.5). Catalysed by chorismate mutase: LEN_2130; chorismate mutase / prephenate dehydratase: pheA (LEN_2047).
2. Prephenate => Phenylpyruvate. Prephenate <=> Phenylpyruvate + H2O + CO2 (R01373, EC 4.2.1.51). Catalysed by chorismate mutase / prephenate dehydratase: pheA.
3. Phenylpyruvate => L-Phenylalanine. L-Phenylalanine + 2-Oxoglutarate <=> Phenylpyruvate + L-Glutamate (R00694, EC 2.6.1.1, 2.6.1.9). Catalysed by aspartate aminotransferase: aspC (LEN_1390); histidinol-phosphate aminotransferase: LEN_2048, LEN_3090.

[Reaction sequence 14 (genes listed for only part of it)]
1. Pyruvate => (R)-2-Methylmalate. Reaction R07399. No gene is listed for this step.
2. (R)-2-Methylmalate => 2-Methylmaleate. (R)-2-Methylmalate <=> 2-Methylmaleate + H2O (R03896, EC 4.2.1.35). Catalysed by 3-isopropylmalate/(R)-2-methylmalate dehydratase large subunit: leuC (LEN_4129); 3-isopropylmalate/(R)-2-methylmalate dehydratase small subunit: leuD (LEN_4130).
3. 2-Methylmaleate => D-erythro-3-Methylmalate. 2-Methylmaleate + H2O <=> D-erythro-3-Methylmalate (R03898, EC 4.2.1.35). Catalysed by 3-isopropylmalate/(R)-2-methylmalate dehydratase large subunit: leuC; 3-isopropylmalate/(R)-2-methylmalate dehydratase small subunit: leuD.
4. D-erythro-3-Methylmalate => 2-Oxobutanoate. 2-Oxobutanoate + CO2 + NADH + H+ <=> D-erythro-3-Methylmalate + NAD+ (R00994, EC 1.1.1.85). Catalysed by 3-isopropylmalate dehydrogenase: LEN_4131.

[Reaction sequence 15 (genes listed for only part of it)]
1. 3-Phospho-D-glycerate <=> 3-Phosphonooxypyruvate. 3-Phospho-D-glycerate + NAD+ <=> 3-Phosphonooxypyruvate + NADH + H+ (R01513, EC 1.1.1.95). Catalysed by D-3-phosphoglycerate dehydrogenase / 2-oxoglutarate reductase: serA (LEN_3611).
2. 3-Phosphonooxypyruvate <=> O-Phospho-L-serine. O-Phospho-L-serine + 2-Oxoglutarate <=> 3-Phosphonooxypyruvate + L-Glutamate (R04173, EC 2.6.1.52). Catalysed by phosphoserine aminotransferase: LEN_2046.
3. O-Phospho-L-serine => L-Serine. Reaction R00582. No gene is listed for this step.

[Further reactions]
L-Threonine => 2-Oxobutanoate. L-Threonine <=> 2-Oxobutanoate + Ammonia (R00996, EC 4.3.1.19). Catalysed by threonine dehydratase: LEN_4127; L-serine/L-threonine ammonia-lyase: LEN_2349.
L-Methionine => S-Adenosyl-L-methionine. Orthophosphate + Diphosphate + S-Adenosyl-L-methionine <=> ATP + L-Methionine + H2O (R00177, EC 2.5.1.6). Catalysed by S-adenosylmethionine synthetase: metK (LEN_3869).
N-Acetylornithine => L-Ornithine. N-Acetylornithine + H2O <=> Acetate + L-Ornithine (R00669, EC 3.5.1.16). Catalysed by acetylornithine deacetylase: LEN_3146.
L-Arginine => L-Ornithine + Urea. L-Arginine + H2O <=> L-Ornithine + Urea (R00551, EC 3.5.3.1). Catalysed by arginase: argI (LEN_0886).
O-Phospho-L-homoserine => L-Threonine. O-Phospho-L-homoserine + H2O <=> L-Threonine + Orthophosphate (R01466, EC 4.2.3.1). Catalysed by threonine synthase: LEN_4120.
D-Fructose 6-phosphate <=> D-Fructose 1,6-bisphosphate. ATP + D-Fructose 6-phosphate <=> ADP + D-Fructose 1,6-bisphosphate (R00756, EC 2.7.1.11). Catalysed by ATP-dependent phosphofructokinase / diphosphate-dependent phosphofructokinase: pfkA (LEN_4096).
D-Fructose 1,6-bisphosphate <=> D-Glyceraldehyde 3-phosphate. D-Fructose 1,6-bisphosphate <=> Glycerone phosphate + D-Glyceraldehyde 3-phosphate (R01068, EC 4.1.2.13). Catalysed by fructose-bisphosphate aldolase, class I: LEN_3967.
3-(4-Hydroxyphenyl)pyruvate => L-Tyrosine. L-Tyrosine + 2-Oxoglutarate <=> 3-(4-Hydroxyphenyl)pyruvate + L-Glutamate (R00734, EC 2.6.1.1, 2.6.1.9). Catalysed by aspartate aminotransferase: aspC; histidinol-phosphate aminotransferase: LEN_2048, LEN_3090.
L-Arogenate => L-Phenylalanine. L-Arogenate <=> L-Phenylalanine + H2O + CO2 (R00691, EC 4.2.1.51). Catalysed by chorismate mutase / prephenate dehydratase: pheA.
O-Acetyl-L-serine + Hydrogen sulfide => L-Cysteine. O-Acetyl-L-serine + Hydrogen sulfide <=> L-Cysteine + Acetate (R00897, EC 2.5.1.47). Catalysed by cysteine synthase: LEN_3695, LEN_3964.
D-Ribose 5-phosphate => 5-Phospho-alpha-D-ribose 1-diphosphate. ATP + D-Ribose 5-phosphate <=> AMP + 5-Phospho-alpha-D-ribose 1-diphosphate (R01049, EC 2.7.6.1). Catalysed by ribose-phosphate pyrophosphokinase: prsA (LEN_1335).
3-Methyl-2-oxobutanoic acid => alpha-Isopropylmalate. alpha-Isopropylmalate + CoA <=> Acetyl-CoA + 3-Methyl-2-oxobutanoic acid + H2O (R01213, EC 2.3.3.13). Catalysed by 2-isopropylmalate synthase: leuA (LEN_4128).
alpha-Isopropylmalate => (2R,3S)-3-Isopropylmalate. (2R,3S)-3-Isopropylmalate <=> alpha-Isopropylmalate (R10170, EC 4.2.1.33). Catalysed by 3-isopropylmalate/(R)-2-methylmalate dehydratase large subunit: leuC; 3-isopropylmalate/(R)-2-methylmalate dehydratase small subunit: leuD.
(2R,3S)-3-Isopropylmalate => 4-Methyl-2-oxopentanoate. (2R,3S)-3-Isopropylmalate + NAD+ <=> 4-Methyl-2-oxopentanoate + CO2 + NADH + H+ (R10052, EC 1.1.1.85). Catalysed by 3-isopropylmalate dehydrogenase: LEN_4131.
L-Aspartate <=> Oxaloacetate. L-Aspartate + 2-Oxoglutarate <=> Oxaloacetate + L-Glutamate (R00355, EC 2.6.1.1). Catalysed by aspartate aminotransferase: aspC.
L-Aspartate => L-Asparagine. ATP + L-Aspartate + L-Glutamine + H2O <=> AMP + Diphosphate + L-Asparagine + L-Glutamate (R00578, EC 6.3.5.4). Catalysed by asparagine synthase (glutamine-hydrolysing): LEN_1759, LEN_1987, LEN_3187.
L-Glutamate => L-Glutamine. ATP + L-Glutamate + Ammonia <=> ADP + Orthophosphate + L-Glutamine (R00253, EC 6.3.1.2). Catalysed by glutamine synthetase: glnA (LEN_2141), LEN_4830.
L-Glutamine => L-Glutamate. 2 L-Glutamate + NADP+ <=> L-Glutamine + 2-Oxoglutarate + NADPH + H+ (R00114, EC 1.4.1.13). Catalysed by glutamate synthase (NADPH) large chain: gltB (LEN_0293); glutamate synthase (NADPH) small chain: gltD (LEN_0292).
Glycine <=> L-Serine. 5,10-Methylenetetrahydrofolate + Glycine + H2O <=> Tetrahydrofolate + L-Serine (R00945, EC 2.1.2.1). Catalysed by glycine hydroxymethyltransferase: glyA (LEN_1030).
L-Serine => Pyruvate. L-Serine <=> Pyruvate + Ammonia (R00220, EC 4.3.1.17, 4.3.1.19). Catalysed by L-serine dehydratase: LEN_3780; threonine dehydratase: LEN_4127; L-serine/L-threonine ammonia-lyase: LEN_2349.
2-Oxoglutarate <=> L-Glutamate. L-Alanine + 2-Oxoglutarate <=> Pyruvate + L-Glutamate (R00258, EC 2.6.1.2). Catalysed by alanine-synthesizing transaminase: aspB (LEN_0493).
(S)-1-Pyrroline-5-carboxylate => L-Proline. L-Proline + NAD+ <=> (S)-1-Pyrroline-5-carboxylate + NADH + H+ (R01248, EC 1.5.1.2). Catalysed by pyrroline-5-carboxylate reductase: proC.
O-Phospho-L-serine => L-Cysteine. O-Phospho-L-serine + Hydrogen sulfide <=> L-Cysteine + Orthophosphate (R07274, EC 2.5.1.47). Catalysed by cysteine synthase: LEN_3695, LEN_3964.
L-Phenylalanine => L-Tyrosine. Tetrahydrobiopterin + L-Phenylalanine + Oxygen <=> Dihydrobiopterin + L-Tyrosine + H2O (R01795, EC 1.14.16.1). Catalysed by phenylalanine-4-hydroxylase: LEN_0064.
L-Histidinol => L-Histidine. L-Histidinol + 2 NAD+ + H2O <=> L-Histidine + 2 NADH + 2 H+ (R01158, EC 1.1.1.23). Catalysed by histidinol dehydrogenase: hisD.
L-Leucine <=> 4-Methyl-2-oxopentanoate. L-Leucine + 2-Oxoglutarate <=> 4-Methyl-2-oxopentanoate + L-Glutamate (R01090, EC 2.6.1.42). Catalysed by branched-chain amino acid aminotransferase: LEN_3886, ilvE.

This pathway is Biosynthesis of amino acids - Lysobacter enzymogenes M497-1.
KEGG pathway lem01230
Class: Pathway map

[Modules complete in this genome]
Valine/isoleucine biosynthesis, pyruvate => valine / 2-oxobutanoate => isoleucine (M00019)
Shikimate pathway, phosphoenolpyruvate + erythrose-4P => chorismate (M00022)
Tryptophan biosynthesis, chorismate => tryptophan (M00023)
Histidine biosynthesis, PRPP => histidine (M00026)
Ornithine biosynthesis, glutamate => ornithine (M00028)
Cysteine biosynthesis, homocysteine + serine => cysteine (M00338)
Citrate cycle, first carbon oxidation, oxaloacetate => 2-oxoglutarate (M00010)
Glycolysis, core module involving three-carbon compounds (M00002)
PRPP biosynthesis, ribose-5P => PRPP (M00005)
Pentose phosphate pathway, non-oxidative phase, fructose-6P => ribose-5P (M00007)
Proline biosynthesis, glutamate => proline (M00015)
Lysine biosynthesis, succinyl-DAP pathway, aspartate => lysine (M00016)
Methionine biosynthesis, aspartate => homoserine => methionine (M00017)
Threonine biosynthesis, aspartate => homoserine => threonine (M00018)
Isoleucine biosynthesis, threonine => 2-oxobutanoate => isoleucine (M00570)
Leucine biosynthesis, 2-oxoisovalerate => 2-oxoisocaproate (M00432)
Arginine biosynthesis, glutamate => acetylcitrulline => arginine (M00845)
